Nostoc-punctiforme (paromita98/RECONSTRUCTION-OF-GENOME-SCALE-METABOLIC-MODEL): octanoyl-[acyl-carrier protein] biosynthesis (mitochondria, yeast)
Organism: Nostoc punctiforme
48 reactions and 9 genes.

1. (3R)-3-Hydroxybutanoyl-[acyl-carrier-protein] hydro-lyase, EC 4.2.1.59, 4.2.1.58, 4.2.1.60, 4.2.1.61
   (R)-3-Hydroxybutanoyl-[acyl-carrier protein] => H2O + But-2-enoyl-[acyl-carrier protein]  (cytosol)

2. 3-hydroxyacyl-[acyl-carrier-protein] dehydratase (n-C4:0), EC 4.2.1.59, 4.2.1.58, 4.2.1.60, 4.2.1.61
   (R)-3-Hydroxyacyl-[acyl-carrier protein] <=> H2O + But-2-enoyl-[acyl-carrier protein]  (cytosol)

3. (3R)-3-Hydroxybutanoyl-[acyl-carrier-protein] hydro-lyase, EC 2.3.1.86
   D-3-Hydroxyhexanoyl-[acp] <=> H2O + (2E)-Hexenoyl-[acp]  (cytosol)
   Genes: NC_010628_1_2510879_2509419 or NC_010628_1_7824676_7826193

4. Hexanoyl-[acyl-carrier protein]:oxoacyl- and enoyl-reducing and thioester-hydrolysing), EC 2.3.1.86, 2.3.1.85
   H+ + NADPH + (2E)-Hexenoyl-[acp] => NADP + Hexanoyl-ACP  (cytosol)
   Genes: NC_010628_1_2510879_2509419 or NC_010628_1_6814532_6813771 or NC_010628_1_7824676_7826193

5. hexanoyl-[acyl-carrier protein]:malonyl-[acyl-carrier-protein] C-acyltransferase (decarboxylating), EC 2.3.1.179, 2.3.1.41
   H+ + Hexanoyl-ACP + Malonyl-acyl-carrierprotein- => CO2 + 3-oxooctanoyl-acp + ACP  (cytosol)
   Genes: NC_010628_1_144426_145388 or NC_010628_1_2510879_2509419 or NC_010628_1_2513882_2512920 or NC_010628_1_2515293_2514070 or NC_010628_1_4586763_4587887 or NC_010628_1_5668070_5666844 or NC_010628_1_7824676_7826193

6. (3R)-3-Hydroxyoctanoyl-[acyl-carrier-protein]:NADP+ oxidoreductase, EC 2.3.1.86
   NADP + (R)-3-Hydroxyoctanoyl-[acyl-carrier protein] <=> H+ + NADPH + 3-oxooctanoyl-acp  (cytosol)
   Genes: NC_010628_1_2510879_2509419 or NC_010628_1_2895651_2896391 or NC_010628_1_7824676_7826193

7. (3R)-3-Hydroxypalmitoyl-[acyl-carrier-protein] hydro-lyase, EC 2.3.1.86
   R-3-hydroxypalmitoyl-acyl-carrierprotein- <=> H2O + (2E)-Hexadecenoyl-[acp]  (cytosol)
   Genes: NC_010628_1_2510879_2509419 or NC_010628_1_7824676_7826193

8. trans hexadecenoyl-[acp] reductase (NADPH, B-specific), EC 1.3.1.39, 1.3.1.10
   H+ + NADPH + (2E)-Hexadecenoyl-[acp] <=> NADP + Palmitoyl-ACP  (cytosol)
   Genes: NC_010628_1_6814532_6813771

9. 3-oxoacyl-[acyl-carrier-protein] synthase (n-C18:0), EC 2.3.1.179, 2.3.1.41
   H+ + Malonyl-acyl-carrierprotein- + Palmitoyl-ACP => CO2 + ACP + 3-Oxooctadecanoyl-[acyl-carrier protein]  (cytosol)
   Genes: NC_010628_1_2515293_2514070 or NC_010628_1_4586763_4587887 or NC_010628_1_5668070_5666844

10. 3-oxoacyl-[acyl-carrier-protein] reductase (n-C18:0), EC 1.1.1.100
   H+ + NADPH + 3-Oxooctadecanoyl-[acyl-carrier protein] <=> NADP + R-3-Hydroxyoctadecanoyl-acyl-carrierprotein-  (cytosol)
   Genes: NC_010628_1_2895651_2896391

11. 3-hydroxyacyl-[acyl-carrier-protein] dehydratase (n-C18:0), EC 4.2.1.59, 4.2.1.58, 4.2.1.60, 4.2.1.61
   R-3-Hydroxyoctadecanoyl-acyl-carrierprotein- => H2O + trans-octadec-2-enoyl-[acyl-carrier protein]  (cytosol)

12. (3R)-3-Hydroxybutanoyl-[acyl-carrier-protein] hydro-lyase, EC 2.3.1.86
   (R)-3-Hydroxyoctanoyl-[acyl-carrier protein] => H2O + (2E)-Octenoyl-[acp]  (cytosol)
   Genes: NC_010628_1_2510879_2509419 or NC_010628_1_7824676_7826193

13. Octanoyl-[acyl-carrier protein]:malonyl-CoA C-acyltransferase(decarboxylating, oxoacyl- and enoyl-reducing and thioester-hydrolysing), EC 2.3.1.86, 2.3.1.85
   H+ + NADPH + (2E)-Octenoyl-[acp] => NADP + Octanoyl-ACP  (cytosol)
   Genes: NC_010628_1_2510879_2509419 or NC_010628_1_6814532_6813771 or NC_010628_1_7824676_7826193

14. Octanoyl-[acyl-carrier protein]:malonyl-[acyl-carrier-protein] C-acyltransferase (decarboxylating), EC 2.3.1.179, 2.3.1.41
   H+ + Octanoyl-ACP + Malonyl-acyl-carrierprotein- => CO2 + 3-oxodecanoyl-acp + ACP  (cytosol)
   Genes: NC_010628_1_144426_145388 or NC_010628_1_2510879_2509419 or NC_010628_1_2513882_2512920 or NC_010628_1_2515293_2514070 or NC_010628_1_4586763_4587887 or NC_010628_1_5668070_5666844 or NC_010628_1_7824676_7826193

15. (3R)-3-Hydroxydecanoyl-[acyl-carrier-protein]:NADP+ oxidoreductase, EC 2.3.1.86
   H+ + NADPH + 3-oxodecanoyl-acp => NADP + (R)-3-Hydroxydecanoyl-[acyl-carrier protein]  (cytosol)
   Genes: NC_010628_1_2510879_2509419 or NC_010628_1_2895651_2896391 or NC_010628_1_7824676_7826193

16. (3R)-3-Hydroxybutanoyl-[acyl-carrier-protein] hydro-lyase, EC 2.3.1.86
   (R)-3-Hydroxydecanoyl-[acyl-carrier protein] <=> H2O + (2E)-Decenoyl-[acp]  (cytosol)
   Genes: NC_010628_1_2510879_2509419 or NC_010628_1_7824676_7826193

17. (3R)-3-Hydroxypalmitoyl-[acyl-carrier-protein] hydro-lyase, EC 2.3.1.86
   HMA <=> H2O + (2E)-Tetradecenoyl-[acp]  (cytosol)
   Genes: NC_010628_1_2510879_2509419 or NC_010628_1_7824676_7826193

18. (3R)-3-Hydroxypalmitoyl-[acyl-carrier-protein]:NADP+ oxidoreductase, EC 2.3.1.86
   NADP + R-3-hydroxypalmitoyl-acyl-carrierprotein- <=> H+ + NADPH + 3-oxohexadecanoyl-acp  (cytosol)
   Genes: NC_010628_1_2510879_2509419 or NC_010628_1_2895651_2896391 or NC_010628_1_7824676_7826193

19. (3R)-3-Hydroxyhexanoyl-[acyl-carrier-protein]:NADP+ oxidoreductase, EC 2.3.1.86
   NADP + D-3-Hydroxyhexanoyl-[acp] <=> H+ + NADPH + 3-Oxohexanoyl-[acp]  (cytosol)
   Genes: NC_010628_1_2510879_2509419 or NC_010628_1_2895651_2896391 or NC_010628_1_7824676_7826193

20. (3R)-3-Hydroxybutanoyl-[acyl-carrier protein]:NADP+ oxidoreductase, EC 2.3.1.86
   NADP + (R)-3-Hydroxybutanoyl-[acyl-carrier protein] <=> H+ + NADPH + Acetoacetyl-ACP  (cytosol)
   Genes: NC_010628_1_2510879_2509419 or NC_010628_1_2895651_2896391 or NC_010628_1_7824676_7826193

21. (3R)-3-Hydroxydodecanoyl-[acyl-carrier-protein]:NADP+ oxidoreductase, EC 2.3.1.86
   NADP + D-3-Hydroxydodecanoyl-[acp] <=> H+ + NADPH + 3-oxododecanoyl-acp  (cytosol)
   Genes: NC_010628_1_2510879_2509419 or NC_010628_1_2895651_2896391 or NC_010628_1_7824676_7826193

22. (3R)-3-Hydroxytetradecanoyl-[acyl-carrier-protein]:NADP+ oxidoreductase, EC 2.3.1.86
   NADP + HMA <=> H+ + NADPH + 3-oxotetradecanoyl-acp  (cytosol)
   Genes: NC_010628_1_2510879_2509419 or NC_010628_1_2895651_2896391 or NC_010628_1_7824676_7826193

23. Tetradecanoyl-[acyl-carrier protein]:malonyl-[acyl-carrier-protein] C-acyltransferase (decarboxylating), EC 2.3.1.179, 2.3.1.41
   H+ + Myristoyl-ACP + Malonyl-acyl-carrierprotein- => CO2 + 3-oxohexadecanoyl-acp + ACP  (cytosol)
   Genes: NC_010628_1_144426_145388 or NC_010628_1_2510879_2509419 or NC_010628_1_2513882_2512920 or NC_010628_1_2515293_2514070 or NC_010628_1_4586763_4587887 or NC_010628_1_5668070_5666844 or NC_010628_1_7824676_7826193

24. butyryl-[acyl-carrier protein]:malonyl-[acyl-carrier-protein] C-acyltransferase (decarboxylating), EC 2.3.1.179, 2.3.1.41
   H+ + Butyryl-ACP + Malonyl-acyl-carrierprotein- => CO2 + 3-Oxohexanoyl-[acp] + ACP  (cytosol)
   Genes: NC_010628_1_144426_145388 or NC_010628_1_2510879_2509419 or NC_010628_1_2513882_2512920 or NC_010628_1_2515293_2514070 or NC_010628_1_4586763_4587887 or NC_010628_1_5668070_5666844 or NC_010628_1_7824676_7826193

25. Decanoyl-[acyl-carrier protein]:malonyl-[acyl-carrier-protein] C-acyltransferase (decarboxylating), EC 2.3.1.179, 2.3.1.41
   H+ + Decanoyl-ACP + Malonyl-acyl-carrierprotein- => CO2 + 3-oxododecanoyl-acp + ACP  (cytosol)
   Genes: NC_010628_1_144426_145388 or NC_010628_1_2510879_2509419 or NC_010628_1_2513882_2512920 or NC_010628_1_2515293_2514070 or NC_010628_1_4586763_4587887 or NC_010628_1_5668070_5666844 or NC_010628_1_7824676_7826193

26. Dodecanoyl-[acyl-carrier protein]: malonyl-CoA C-acyltransferase(decarboxylating, oxoacyl- and enoyl-reducing and thioester-hydrolysing), EC 2.3.1.86, 2.3.1.85
   H+ + NADPH + (2E)-Dodecenoyl-[acp] => NADP + Dodecanoyl-ACP  (cytosol)
   Genes: NC_010628_1_2510879_2509419 or NC_010628_1_6814532_6813771 or NC_010628_1_7824676_7826193

27. dodecanoyl-[acyl-carrier-protein]:malonyl-[acyl-carrier-protein] C-acyltransferase (decarboxylating), EC 2.3.1.179, 2.3.1.41
   H+ + Dodecanoyl-ACP + Malonyl-acyl-carrierprotein- => CO2 + 3-oxotetradecanoyl-acp + ACP  (cytosol)
   Genes: NC_010628_1_144426_145388 or NC_010628_1_2510879_2509419 or NC_010628_1_2513882_2512920 or NC_010628_1_2515293_2514070 or NC_010628_1_4586763_4587887 or NC_010628_1_5668070_5666844 or NC_010628_1_7824676_7826193

28. Acyl-[acyl-carrier protein]:NADP+ oxidoreductase (A-specific), EC 1.3.1.39, 1.3.1.10
   H+ + NADPH + trans-2,3-Dehydroacyl-[acyl-carrier protein] => NADP + Acyl-[acyl-carrier protein]  (cytosol)
   Genes: NC_010628_1_6814532_6813771

29. (3R)-3-Hydroxypalmitoyl-[acyl-carrier protein] hydro-lyase, EC 4.2.1.59, 4.2.1.58, 4.2.1.60, 4.2.1.61
   R-3-hydroxypalmitoyl-acyl-carrierprotein- <=> H2O + 2-Hexadecenoyl-[acyl-carrier protein]  (cytosol)

30. 3-oxoacyl-[acyl-carrier-protein] synthase (n-C12:1), EC 2.3.1.179, 2.3.1.41
   H+ + Malonyl-acyl-carrierprotein- + cis-dec-3-enoyl-[acyl-carrier protein] => CO2 + ACP + 3-oxo-cis-dodec-5-enoyl-[acyl-carrier protein]  (cytosol)
   Genes: NC_010628_1_2515293_2514070 or NC_010628_1_4586763_4587887 or NC_010628_1_5668070_5666844

31. 3-oxoacyl-[acyl-carrier-protein] reductase (n-C12:1), EC 1.1.1.100
   H+ + NADPH + 3-oxo-cis-dodec-5-enoyl-[acyl-carrier protein] <=> NADP + (R)-3-hydroxy-cis-dodec-5-enoyl-[acyl-carrier protein]  (cytosol)
   Genes: NC_010628_1_2895651_2896391

32. 3-hydroxyacyl-[acyl-carrier-protein] dehydratase (n-C12:1), EC 4.2.1.59, 4.2.1.58, 4.2.1.60, 4.2.1.61
   (R)-3-hydroxy-cis-dodec-5-enoyl-[acyl-carrier protein] => H2O + trans-3-cis-5-dodecenoyl-[acyl-carrier protein]  (cytosol)

33. 3-oxoacyl-[acyl-carrier-protein] synthase (n-C14:1), EC 2.3.1.179, 2.3.1.41
   H+ + Malonyl-acyl-carrierprotein- + cis-dodec-5-enoyl-[acyl-carrier protein] => CO2 + ACP + 3-oxo-cis-myristol-7-eoyl-[acyl-carrier protein]  (cytosol)
   Genes: NC_010628_1_2515293_2514070 or NC_010628_1_4586763_4587887 or NC_010628_1_5668070_5666844

34. 3-oxoacyl-[acyl-carrier-protein] reductase (n-C14:1), EC 1.1.1.100
   H+ + NADPH + 3-oxo-cis-myristol-7-eoyl-[acyl-carrier protein] <=> NADP + (R)-3-hydroxy-cis-myristol-7-eoyl-[acyl-carrier protein]  (cytosol)
   Genes: NC_010628_1_2895651_2896391

35. 3-hydroxyacyl-[acyl-carrier-protein] dehydratase (n-C14:1), EC 4.2.1.59, 4.2.1.58, 4.2.1.60, 4.2.1.61
   (R)-3-hydroxy-cis-myristol-7-eoyl-[acyl-carrier protein] => H2O + trans-3-cis-7-myristoleoyl-[acyl-carrier protein]  (cytosol)

36. 3-oxoacyl-[acyl-carrier-protein] synthase (n-C16:1), EC 2.3.1.179, 2.3.1.41
   H+ + Malonyl-acyl-carrierprotein- + Tetradecenoyl-ACP => CO2 + ACP + 3-oxo-cis-palm-9-eoyl-[acyl-carrier protein]  (cytosol)
   Genes: NC_010628_1_2515293_2514070 or NC_010628_1_4586763_4587887 or NC_010628_1_5668070_5666844

37. 3-oxoacyl-[acyl-carrier-protein] reductase (n-C16:1), EC 1.1.1.100
   H+ + NADPH + 3-oxo-cis-palm-9-eoyl-[acyl-carrier protein] <=> NADP + (R)-3-hydroxy-cis-palm-9-eoyl-[acyl-carrier protein]  (cytosol)
   Genes: NC_010628_1_2895651_2896391

38. 3-hydroxyacyl-[acyl-carrier-protein] dehydratase (n-C16:1), EC 4.2.1.59, 4.2.1.58, 4.2.1.60, 4.2.1.61
   (R)-3-hydroxy-cis-palm-9-eoyl-[acyl-carrier protein] => H2O + trans-3-cis-9-palmitoleoyl-[acyl-carrier protein]  (cytosol)

39. 3-oxoacyl-[acyl-carrier-protein] synthase (n-C18:1), EC 2.3.1.179, 2.3.1.41
   H+ + Malonyl-acyl-carrierprotein- + Hexadecenoyl-ACP => CO2 + ACP + 3-oxo-cis-vacc-11-enoyl-[acyl-carrier protein]  (cytosol)
   Genes: NC_010628_1_2515293_2514070 or NC_010628_1_4586763_4587887 or NC_010628_1_5668070_5666844

40. 3-oxoacyl-[acyl-carrier-protein] reductase (n-C18:1), EC 1.1.1.100
   H+ + NADPH + 3-oxo-cis-vacc-11-enoyl-[acyl-carrier protein] <=> NADP + (R)-3-hydroxy-cis-vacc-11-enoyl-[acyl-carrier protein]  (cytosol)
   Genes: NC_010628_1_2895651_2896391

41. 3-hydroxyacyl-[acyl-carrier-protein] dehydratase (n-C18:1), EC 4.2.1.59, 4.2.1.58, 4.2.1.60, 4.2.1.61
   (R)-3-hydroxy-cis-vacc-11-enoyl-[acyl-carrier protein] => H2O + trans-3-cis-11-vacceoyl-[acyl-carrier protein]  (cytosol)

42. b-ketoacyl synthetase (Iso-C14:0), EC 2.3.1.179, 2.3.1.41
   12 H+ + 8 NADPH + 4 Malonyl-acyl-carrierprotein- + Iso-C6:0 ACP => 4 H2O + 4 CO2 + 8 NADP + 4 ACP + Iso-C14:0 ACP  (cytosol)
   Genes: NC_010628_1_2515293_2514070 or NC_010628_1_4586763_4587887 or NC_010628_1_5668070_5666844

43. b-ketoacyl synthetase (Iso-C15:0), EC 2.3.1.179, 2.3.1.41
   12 H+ + 8 NADPH + 4 Malonyl-acyl-carrierprotein- + Iso-C7:0 ACP => 4 H2O + 4 CO2 + 8 NADP + 4 ACP + iso-C15:0 ACP  (cytosol)
   Genes: NC_010628_1_2515293_2514070 or NC_010628_1_4586763_4587887 or NC_010628_1_5668070_5666844

44. b-ketoacyl synthetase (C15:0), EC 2.3.1.179, 2.3.1.41
   15 H+ + 10 NADPH + 5 Malonyl-acyl-carrierprotein- + Fatty Acid (n-C5:0 ACP) => 5 H2O + 5 CO2 + 10 NADP + 5 ACP + pentadecanoyl-ACP (n-C15:0ACP)  (cytosol)
   Genes: NC_010628_1_2515293_2514070 or NC_010628_1_4586763_4587887 or NC_010628_1_5668070_5666844

45. b-ketoacyl synthetase (Iso-C16:0), EC 2.3.1.179, 2.3.1.41
   15 H+ + 10 NADPH + 5 Malonyl-acyl-carrierprotein- + Iso-C6:0 ACP => 5 H2O + 5 CO2 + 10 NADP + 5 ACP + Iso-C16:0 ACP  (cytosol)
   Genes: NC_010628_1_2515293_2514070 or NC_010628_1_4586763_4587887 or NC_010628_1_5668070_5666844

46. b-ketoacyl synthetase (C17:0), EC 2.3.1.179, 2.3.1.41
   18 H+ + 12 NADPH + 6 Malonyl-acyl-carrierprotein- + Fatty Acid (n-C5:0 ACP) => 6 H2O + 6 CO2 + 12 NADP + 6 ACP + heptadecanoyl-ACP (n-C17:0ACP)  (cytosol)
   Genes: NC_010628_1_2515293_2514070 or NC_010628_1_4586763_4587887 or NC_010628_1_5668070_5666844

47. MALONYL-ACPDECARBOX-RXN, EC 2.3.1.179, 2.3.1.41
   H+ + Malonyl-acyl-carrierprotein- => CO2 + Acetyl-ACP  (cytosol)
   Genes: NC_010628_1_2515293_2514070 or NC_010628_1_4586763_4587887 or NC_010628_1_5668070_5666844

48. Acyl-[acyl-carrier-protein]:malonyl-[acyl-carrier-protein] C-acyltransferase (decarboxylating), EC 2.3.1.179, 2.3.1.41
   H+ + Malonyl-acyl-carrierprotein- + Acetyl-ACP => CO2 + Acetoacetyl-ACP + ACP  (cytosol)
   Genes: NC_010628_1_144426_145388 or NC_010628_1_2510879_2509419 or NC_010628_1_2513882_2512920 or NC_010628_1_2515293_2514070 or NC_010628_1_4586763_4587887 or NC_010628_1_5668070_5666844 or NC_010628_1_7824676_7826193